Path2Models BMID000000140611: Inositol phosphate metabolism
Organism: Thiomicrospira crunogena (strain XCL-2)
5 reactions and 7 genes.
The model assigns no subsystems; reactions are grouped by the KEGG pathway of their KEGG reaction, so a group may be only a fragment of its pathway. Arrows are two-way because the pipeline did not curate directions.

reaction | equation | compartment | EC | gene rule | PMID
D-glyceraldehyde-3-phosphate aldose-ketose-isomerase | glycerone phosphate ⇌ D-glyceraldehyde 3-phosphate | intracellular | 5.3.1.1 | Tcr_0815 or MetaCyc_GHE8_832_MONOMER | -
1D-myo-Inositol 4-phosphate phosphohydrolase | H2O + 1D-myo-inositol 4-phosphate(2-) ⇌ myo-inositol + phosphate | intracellular | 3.1.3.25 | Tcr_0614 or Tcr_0995 | -
1D-myo-Inositol 3-phosphate phosphohydrolase | H2O + 1D-myo-inositol 3-phosphate(2-) ⇌ myo-inositol + phosphate | intracellular | 3.1.3.25 | Tcr_0614 or Tcr_0995 or MetaCyc_GHE8_624_MONOMER or MetaCyc_GHE8_1016_MONOMER | -
1D-myo-Inositol 1-phosphate phosphohydrolase | H2O + 1D-myo-inositol 1-phosphate(2-) ⇌ myo-inositol + phosphate | intracellular | 3.1.3.25 | Tcr_0614 or Tcr_0995 or MetaCyc_GHE8_624_MONOMER or MetaCyc_GHE8_1016_MONOMER or MetaCyc_GHE8_1532_MONOMER | -
1D-myo-inositol-3-phosphate lyase (isomerizing) | beta-D-glucose 6-phosphate(2-) ⇌ 1D-myo-inositol 3-phosphate(2-) | intracellular | 5.5.1.4 | - | -